Transport in an organism or community that the file does not name
Subsystem of E_coli_ED1a (behzadk/ParaGEM), a genome-scale metabolic model of an organism or community that the file does not name. It holds 111 reactions and 175 genes.
The model file names no subsystems; reactions are grouped by the subsystem or pathway that their identifiers have in BiGG, VMH, KEGG or MetaCyc, so a group may be only a fragment of its pathway.

- H+ [extracellular space] + 2-Phosphoglycolate [extracellular space] <-> 2-Phosphoglycolate [cytosol] + H+ [cytosol]. 2 Phosphoglycolate transport inout via proton symport, no gene assigned.
- 4-Hydroxy-L-threonine [extracellular space] <-> 4-Hydroxy-L-threonine [periplasm]. 4-hydroxy-L-threonine transport, encoded by CAR06489_1 or CAR06627_1 or CAR07506_1 or CAR07654_2 or CAR07885_2 or CAR08418_2 or CAR08679_2 or CAR08862_2.
- Phosphoenolpyruvate [cytosol] + N-Acetyl-D-glucosamine [extracellular space] -> N-Acetyl-D-glucosamine 6-phosphate [cytosol] + Pyruvate [cytosol]. N-Acetyl-D-glucosamine transport via PEP:Pyr PTS, encoded by (CAR06866_1 and CAR08890_1 and CAR09035_2) or (CAR07445_1 and CAR08890_1 and CAR09035_2 and CAR09036_2).
- Adenosine [extracellular space] + H+ [extracellular space] -> Adenosine [cytosol] + H+ [cytosol]. Adenosine transport in via proton symport, encoded by CAR08793_2 or CAR09016_2 or CAR09025_2 or CAR09436_1.
- ATP [cytosol] + H2O [cytosol] + L-Alanine [extracellular space] -> ADP [cytosol] + L-Alanine [cytosol] + H+ [cytosol] + Phosphate [cytosol]. L-alanine transport via ABC system, encoded by CAR10263_2 and CAR10264_2 and CAR10265_2 and CAR10266_2 and CAR10268_2.
- ATP [cytosol] + H2O [cytosol] + L-Arabinose [extracellular space] -> ADP [cytosol] + L-Arabinose [cytosol] + H+ [cytosol] + Phosphate [cytosol]. L-arabinose transport via ABC system (EC 3.6.3.17), encoded by CAR08353_2 and CAR08354_2 and CAV17779_1.
- L-Arabinose [extracellular space] + H+ [extracellular space] <-> L-Arabinose [cytosol] + H+ [cytosol]. L-arabinose transport via proton symport, encoded by CAR09458_2 or CAR10335_1.
- ATP [cytosol] + H2O [cytosol] + L-Aspartate [extracellular space] -> ADP [cytosol] + L-Aspartate [cytosol] + H+ [cytosol] + Phosphate [cytosol]. L-aspartate transport via ABC system (EC 3.6.3.21), encoded by CAR06849_1 and CAR06850_1 and CAR06851_1 and CAR06852_1.
- L-Aspartate [extracellular space] + H+ [extracellular space] <-> L-Aspartate [cytosol] + H+ [cytosol]. L aspartate reversible transport via proton symport, encoded by CAR10910_2.
- Cadmium [cytosol] + H+ [extracellular space] + Potassium [extracellular space] -> H+ [cytosol] + Potassium [cytosol] + Cadmium [extracellular space]. Cadminum transport out via antiport, no gene assigned.
- ATP [cytosol] + H2O [cytosol] + Choline [extracellular space] -> ADP [cytosol] + Choline [cytosol] + H+ [cytosol] + Phosphate [cytosol]. Choline transport via ABC system, encoded by CAR08754_2 and CAR08755_2 and CAR08756_2 and CAV17807_1.
- ATP [cytosol] + H2O [cytosol] + Choline sulfate [extracellular space] -> ADP [cytosol] + H+ [cytosol] + Phosphate [cytosol] + Choline sulfate [cytosol]. Choline sulfate transport in via ABC system, no gene assigned.
- Cytosine [extracellular space] + H+ [extracellular space] -> Cytosine [cytosol] + H+ [cytosol]. Cytosine transport in via proton symport, encoded by CAR06579_1.
- ATP [cytosol] + H2O [cytosol] + Crotonobetaine [extracellular space] -> ADP [cytosol] + Crotonobetaine [cytosol] + H+ [cytosol] + Phosphate [cytosol]. Crotonobetaine transport in via ABC system, no gene assigned.
- Cytidine [extracellular space] + H+ [extracellular space] -> Cytidine [cytosol] + H+ [cytosol]. Cytidine transport in via proton symport, encoded by CAR08793_2 or CAR09016_2 or CAR09025_2 or CAR09436_1.
- D-Alanine [extracellular space] + H+ [extracellular space] <-> D-Alanine [cytosol] + H+ [cytosol]. D-alanine transport via proton symport, encoded by CAR11165_2.
- Dodecanoate (n-C12:0) [periplasm] + H+ [periplasm] -> Dodecanoate (n-C12:0) [cytosol] + H+ [cytosol]. Dodecanoate transport via proton symport, encoded by CAR08588_2 or CAR08988_2.
- H+ [extracellular space] + D-Serine [extracellular space] <-> H+ [cytosol] + D-Serine [cytosol]. D-serine transport via proton symport, encoded by CAR11165_2.
- 1-deoxy-D-xylulose [extracellular space] <-> 1-deoxy-D-xylulose [periplasm]. 1-deoxy-d-xyluose transport, encoded by CAR06489_1 or CAR06627_1 or CAR07506_1 or CAR07654_2 or CAR07885_2 or CAR08418_2 or CAR08679_2 or CAR08862_2.
- Ethanolamine [extracellular space] + H+ [extracellular space] -> Ethanolamine [cytosol] + H+ [cytosol]. Ethanolamine transport inout via proton symport, encoded by CAR08916_1.
- ATP [cytosol] + H2O [cytosol] + Fe2+ [extracellular space] -> ADP [cytosol] + Fe2+ [cytosol] + H+ [cytosol] + Phosphate [cytosol]. Iron (II) transport via ABC system, encoded by CAR10060_1.
- ATP [cytosol] + H2O [cytosol] + Fe3+ [extracellular space] -> ADP [cytosol] + Fe3+ [cytosol] + H+ [cytosol] + Phosphate [cytosol]. Iron (III) transport via ABC system (EC 3.6.3.30), encoded by CAR07541_1 and CAR07542_1 and CAR07543_1.
- ATP [cytosol] + H2O [cytosol] + 2 Citrate [extracellular space] + Fe3+ [extracellular space] -> ADP [cytosol] + 2 Citrate [cytosol] + Fe3+ [cytosol] + H+ [cytosol] + Phosphate [cytosol]. Iron  III  dicitrate transport via ABC system, encoded by CAR07538_1.
- Phosphoenolpyruvate [cytosol] + D-Fructose [extracellular space] -> D-Fructose 1-phosphate [cytosol] + Pyruvate [cytosol]. D-fructose transport via PEP:Pyr PTS, encoded by CAR09011_2 or CAR10330_1 or (CAR10330_1 and CAR10623_1) or (CAR10624_1 and CAR10625_1) or (CAR10005_2 and CAR10330_1 and CAR10623_1) or (CAR08796_2 and CAR08798_2 and CAR08890_1 and CAR09035_2).
- Fumarate [extracellular space] + H+ [extracellular space] <-> Fumarate [cytosol] + H+ [cytosol]. Fumarate reversible transport via symport, encoded by CAR10880_2.
- 2 Phosphate [cytosol] + D-Glucose 6-phosphate [extracellular space] -> D-Glucose 6-phosphate [cytosol] + 2 Phosphate [extracellular space]. Glucose-6-phosphate transport via phosphate antiport, encoded by CAR10487_2.
- ATP [cytosol] + H2O [cytosol] + D-Galactose [extracellular space] -> ADP [cytosol] + D-Galactose [cytosol] + H+ [cytosol] + Phosphate [cytosol]. D-galactose transport via ABC system (EC 3.6.3.17), encoded by CAR08627_1 and CAR08777_2 and CAR08778_2.
- D-Galactonate [extracellular space] + H+ [extracellular space] <-> D-Galactonate [cytosol] + H+ [cytosol]. D-galactonate transport via proton symport, reversible, encoded by CAR10366_1.
- D-Galactose [extracellular space] + H+ [extracellular space] -> D-Galactose [cytosol] + H+ [cytosol]. D galactose transport in via proton symport, encoded by CAR09560_2.
- D-Galacturonate [extracellular space] + H+ [extracellular space] <-> D-Galacturonate [cytosol] + H+ [cytosol]. D-galacturonate transport via proton symport, reversible, encoded by CAR11011_1.
- Phosphoenolpyruvate [cytosol] + D-Glucosamine [extracellular space] -> D-Glucosamine 6-phosphate [cytosol] + Pyruvate [cytosol]. D-glucosamine transport via PEP:Pyr PTS, encoded by CAR08212_2 and CAR08213_2 and CAR08214_2 and CAR08890_1 and CAR09035_2.
- ATP [cytosol] + H2O [cytosol] + Gamma-butyrobetaine [extracellular space] -> ADP [cytosol] + Gamma-butyrobetaine [cytosol] + H+ [cytosol] + Phosphate [cytosol]. Gamma butyrobetaine transport in via ABC system, no gene assigned.
- H+ [extracellular space] + D Gluconate [extracellular space] -> H+ [cytosol] + D Gluconate [cytosol]. D gluconate transport via proton symport, encoded by CAR08990_2.
- D-Gluconate [extracellular space] + H+ [extracellular space] <-> D-Gluconate [cytosol] + H+ [cytosol]. D-gluconate transport via proton symport, reversible, encoded by CAR08990_2 or CAR10066_1.
- Phosphoenolpyruvate [cytosol] + D-Glucose [extracellular space] -> D-Glucose 6-phosphate [cytosol] + Pyruvate [cytosol]. D-glucose transport via PEP:Pyr PTS, encoded by (CAR10005_2 and CAR10492_1 and CAR10623_1) or (CAR07445_1 and CAR08890_1 and CAR09035_2 and CAR09036_2) or (CAR08014_2 and CAR08890_1 and CAR09035_2 and CAR09036_2) or (CAR08212_2 and CAR08213_2 and CAR08214_2 and CAR08890_1 and CAR09035_2).
- D-Glucuronate [extracellular space] + H+ [extracellular space] <-> D-Glucuronate [cytosol] + H+ [cytosol]. D-glucuronate transport via proton symport, reversible, encoded by CAR10582_1 or CAR11011_1.
- ATP [cytosol] + H2O [cytosol] + L-Glutamine [extracellular space] -> ADP [cytosol] + L-Glutamine [cytosol] + H+ [cytosol] + Phosphate [cytosol]. L-glutamine transport via ABC system (EC 3.6.3.21), encoded by CAR06979_1 and CAR06980_1 and CAR06981_1.
- ATP [cytosol] + H2O [cytosol] + L-Glutamate [extracellular space] -> ADP [cytosol] + L-Glutamate [cytosol] + H+ [cytosol] + Phosphate [cytosol]. L-glutamate transport via ABC system (EC 3.6.3.21), encoded by CAR06849_1 and CAR06850_1 and CAR06851_1 and CAR06852_1.
- L-Glutamate [extracellular space] + H+ [extracellular space] <-> L-Glutamate [cytosol] + H+ [cytosol]. L glutamate transport via proton symport  reversible, encoded by CAR10910_2.
- L-Glutamate [extracellular space] + Sodium [extracellular space] -> L-Glutamate [cytosol] + Sodium [cytosol]. Na+/glutamate symport, encoded by CAR08125_2 or CAR10463_2.
- Glycerol 3-phosphate [extracellular space] + H+ [extracellular space] -> Glycerol 3-phosphate [cytosol] + H+ [cytosol]. Glycerol 3 phosphate transport in via proton symport, encoded by CAR10488_2.
- ATP [cytosol] + H2O [cytosol] + Glycine [periplasm] -> ADP [cytosol] + Glycine [cytosol] + H+ [cytosol] + Phosphate [cytosol]. Glycine transport via ABC system, encoded by CAR10069_2 and CAR10070_2 and CAR10071_2 and CAR10072_2.
- ATP [cytosol] + H2O [cytosol] + Glycine betaine [extracellular space] -> ADP [cytosol] + Glycine betaine [cytosol] + H+ [cytosol] + Phosphate [cytosol]. Glycine betaine transport via ABC system, encoded by CAR08754_2 and CAR08755_2 and CAR08756_2 and CAV17807_1.
- ATP [cytosol] + H2O [cytosol] + Glycerol 3-phosphate [extracellular space] -> ADP [cytosol] + Glycerol 3-phosphate [cytosol] + H+ [cytosol] + Phosphate [cytosol]. Sn-Glycerol 3-phosphate transport via ABC system (EC 3.6.3.20), encoded by CAR10113_1 and CAR10260_2 and CAR10261_2 and CAR10262_2.
- Phosphate [cytosol] + Glycerol 3-phosphate [extracellular space] -> Glycerol 3-phosphate [cytosol] + Phosphate [extracellular space]. Glycerol-3-phosphate : phosphate antiporter, encoded by CAR08886_2 or CAR10488_2.
- H+ [periplasm] + Hexadecanoate (n-C16:0) [periplasm] -> H+ [cytosol] + Hexadecanoate (n-C16:0) [cytosol]. Hexadecanoate transport via proton symport, encoded by CAR08591_2 or CAR08838_1.
- Hg2+ [extracellular space] <-> Hg2+ [cytosol]. Mercury transport, no gene assigned.
- ATP [cytosol] + H2O [cytosol] + L-Histidine [extracellular space] -> ADP [cytosol] + H+ [cytosol] + L-Histidine [cytosol] + Phosphate [cytosol]. L-histidine transport via ABC system (EC 3.6.3.21), encoded by CAR08950_2 and CAR08951_2 and CAR08952_2 and CAV17819_1.
- H+ [extracellular space] + L-Histidine [extracellular space] <-> H+ [cytosol] + L-Histidine [cytosol]. L histidine reversible transport via proton symport, encoded by CAR06333_1.
- H+ [extracellular space] + Hydroquinone [extracellular space] <-> H+ [cytosol] + Hydroquinone [cytosol]. Hydroquinone transport inout via proton symport, no gene assigned.
- ATP [cytosol] + H2O [cytosol] + L-Isoleucine [extracellular space] -> ADP [cytosol] + H+ [cytosol] + L-Isoleucine [cytosol] + Phosphate [cytosol]. L-isoleucine transport via ABC system, encoded by CAR10263_2 and CAR10264_2 and CAR10265_2 and CAR10266_2 and CAR10268_2.
- H+ [extracellular space] + L-Isoleucine [extracellular space] <-> H+ [cytosol] + L-Isoleucine [cytosol]. L isoleucine reversible transport via proton symport, encoded by CAR06634_1.
- H+ [extracellular space] + Inosine [extracellular space] -> H+ [cytosol] + Inosine [cytosol]. Inosine transport in via proton symport, encoded by CAR09025_2 or CAR09436_1.
- H+ [extracellular space] + Myo-Inositol [extracellular space] <-> H+ [cytosol] + Myo-Inositol [cytosol]. Inositol transport in via proton symport, encoded by CAR08172_2.
- ATP [cytosol] + H2O [cytosol] + Potassium [extracellular space] -> ADP [cytosol] + H+ [cytosol] + Potassium [cytosol] + Phosphate [cytosol]. Potassium ABC transporter (EC 3.6.3.12), encoded by CAR06881_1 and CAR06882_1 and CAR06883_1.
- ATP [cytosol] + H2O [cytosol] + L-Leucine [extracellular space] -> ADP [cytosol] + H+ [cytosol] + L-Leucine [cytosol] + Phosphate [cytosol]. L-leucine transport via ABC system, encoded by (CAR10263_2 and CAR10264_2 and CAR10265_2 and CAR10266_2 and CAR10268_2) or (CAR10263_2 and CAR10264_2 and CAR10265_2 and CAR10266_2 and CAV17977_1).
- H+ [extracellular space] + L-Leucine [extracellular space] <-> H+ [cytosol] + L-Leucine [cytosol]. L leucine reversible transport via proton symport, encoded by CAR06634_1.
- L-Leucine [periplasm] + Sodium [periplasm] <-> L-Leucine [cytosol] + Sodium [cytosol]. L-leucine transport in via sodium symport, encoded by CAR06634_1.
- L-Lysine [cytosol] + H+ [extracellular space] -> H+ [cytosol] + L-Lysine [extracellular space]. L lysine transport out via proton antiport reversible, encoded by CAR08196_2.
- H+ [extracellular space] + L-Malate [extracellular space] <-> H+ [cytosol] + L-Malate [cytosol]. L malate reversible transport via proton symport, encoded by CAR10880_2.
- L-Malate [extracellular space] + Sodium [extracellular space] -> L-Malate [periplasm] + Sodium [periplasm]. Na+/malate symporter, encoded by CAR06938_1.
- ATP [cytosol] + H2O [cytosol] + Maltose [extracellular space] -> ADP [cytosol] + H+ [cytosol] + Maltose [cytosol] + Phosphate [cytosol]. Maltose transport via ABC system (EC 3.6.3.19), encoded by CAR10710_1 and CAR10711_1 and CAR10713_1 and CAR10853_2 and CAR10856_2.
- ATP [cytosol] + H2O [cytosol] + Maltohexaose [extracellular space] -> ADP [cytosol] + H+ [cytosol] + Maltohexaose [cytosol] + Phosphate [cytosol]. Maltohexaose transport via ABC system, encoded by CAR10710_1 and CAR10711_1 and CAR10713_1 and CAR10853_2 and CAR10856_2.
- ATP [cytosol] + H2O [cytosol] + Maltotriose [extracellular space] -> ADP [cytosol] + H+ [cytosol] + Maltotriose [cytosol] + Phosphate [cytosol]. Maltotriose transport via ABC system (EC 3.6.3), encoded by CAR10710_1 and CAR10711_1 and CAR10713_1 and CAR10853_2 and CAR10856_2.
- Phosphoenolpyruvate [cytosol] + D-Mannose [extracellular space] -> D-Mannose 6-phosphate [cytosol] + Pyruvate [cytosol]. D-mannose transport via PEP:Pyr PTS, encoded by (CAR09011_2 and CAR10005_2 and CAR10623_1) or (CAR08212_2 and CAR08213_2 and CAR08214_2 and CAR08890_1 and CAR09035_2).
- ATP [cytosol] + H2O [cytosol] + L-Methionine [extracellular space] -> ADP [cytosol] + H+ [cytosol] + L-Methionine [cytosol] + Phosphate [cytosol]. L-methionine transport via ABC system, encoded by CAR06423_1 and CAR06424_1 and CAR06425_1.
- Magnesium [extracellular space] -> Magnesium [cytosol]. Magnesium transport in/out via permease (no H+), encoded by CAR07750_2.
- ATP [cytosol] + H2O [cytosol] + Mn2+ [extracellular space] -> ADP [cytosol] + H+ [cytosol] + Mn2+ [cytosol] + Phosphate [cytosol]. Manganese transport via ABC system (EC 3.6.3.35), encoded by CAR08425_2.
- Phosphoenolpyruvate [cytosol] + D-Mannitol [extracellular space] -> D-Mannitol 1-phosphate [cytosol] + Pyruvate [cytosol]. Mannitol transport via PEP:Pyr PTS, encoded by (CAR08890_1 and CAR09035_2 and CAR10269_1) or (CAR10005_2 and CAR10623_1 and CAV17903_1).
- Sodium [cytosol] + 2 H+ [extracellular space] -> 2 H+ [cytosol] + Sodium [extracellular space]. Sodium proton antiporter (H:NA is 2), encoded by CAR06241_1.
- ATP [cytosol] + H2O [cytosol] + Nickel [extracellular space] -> ADP [cytosol] + H+ [cytosol] + Nickel [cytosol] + Phosphate [cytosol]. Nickel transport via ABC system (EC 3.6.3.24), no gene assigned.
- H+ [periplasm] + Octadecanoate (n-C18:0) [periplasm] -> H+ [cytosol] + Octadecanoate (n-C18:0) [cytosol]. Octadecanoate transport via proton symport, encoded by CAR08986_2.
- H+ [periplasm] + Octadecenoate (n-C18:1) [periplasm] -> H+ [cytosol] + Octadecenoate (n-C18:1) [cytosol]. Octadecenoate transport via proton symport, encoded by CAR08986_2.
- H+ [extracellular space] + L-Phenylalanine [extracellular space] <-> H+ [cytosol] + L-Phenylalanine [cytosol]. L phenylalanine reversible transport via proton symport, encoded by CAR06333_1 or CAR06777_1.
- ATP [cytosol] + H2O [cytosol] + Phosphate [extracellular space] -> ADP [cytosol] + H+ [cytosol] + 2 Phosphate [cytosol]. Phosphate transport via ABC system (EC 3.6.3.27), encoded by CAR10402_1 and CAR10535_2 and CAR10536_2 and CAR10537_2.
- 3 Sodium [extracellular space] + Phosphate [extracellular space] -> 3 Sodium [cytosol] + Phosphate [cytosol]. Phosphate transport in/out via three Na+ symporter, encoded by CAR10833_2.
- ATP [cytosol] + H2O [cytosol] + L-Proline [extracellular space] -> ADP [cytosol] + H+ [cytosol] + Phosphate [cytosol] + L-Proline [cytosol]. L-proline transport via ABC system, encoded by CAR09298_2 and CAR09299_2 and CAR09300_2.
- ATP [cytosol] + H2O [cytosol] + Putrescine [extracellular space] -> ADP [cytosol] + H+ [cytosol] + Phosphate [cytosol] + Putrescine [cytosol]. Putrescine transport via ABC system (EC 3.6.3.31), encoded by (CAR07467_1 and CAR07468_1 and CAR07469_1 and CAR07470_1) or (CAR07792_2 and CAR07793_2 and CAR07794_2 and CAR07795_2).
- Putrescine [cytosol] + Agmatine [periplasm] <-> Agmatine [cytosol] + Putrescine [periplasm]. Agmatine/putrescine antiporter (periplasm), encoded by CAR06777_1 or CAR08997_2.
- H+ [extracellular space] + Raffinose [extracellular space] -> H+ [cytosol] + Raffinose [cytosol]. Raffinose transport in via proton symport, no gene assigned.
- H+ [extracellular space] + L-Serine [extracellular space] <-> H+ [cytosol] + L-Serine [cytosol]. L serine reversible transport via proton symport, encoded by CAR09409_2 or CAR09785_1 or CAR10207_1.
- H+ [extracellular space] + Shikimate [extracellular space] <-> H+ [cytosol] + Shikimate [cytosol]. SKMt2, encoded by CAR10333_2.
- ATP [cytosol] + H2O [cytosol] + Spermidine [extracellular space] -> ADP [cytosol] + H+ [cytosol] + Phosphate [cytosol] + Spermidine [cytosol]. Spermidine transport via ABC system (EC 3.6.3.31), encoded by (CAR07467_1 and CAR07468_1 and CAR07469_1 and CAR07470_1) or (CAR07792_2 and CAR07793_2 and CAR07794_2 and CAR07795_2).
- Sulfur [extracellular space] <-> Sulfur [cytosol]. Sulfur diffusion, spontaneous (no gene).
- H+ [cytosol] + Succinate [cytosol] -> H+ [extracellular space] + Succinate [extracellular space]. Succinate efflux via proton symport, encoded by CAR06826_1.
- Succinate [cytosol] + L-tartrate [extracellular space] <-> L-tartrate [cytosol] + Succinate [extracellular space]. Tartrate/succinate antiporter, encoded by CAR09881_2.
- Phosphoenolpyruvate [cytosol] + Sucrose [extracellular space] -> Pyruvate [cytosol] + Sucrose 6-phosphate [cytosol]. Sucrose transport via PEP:Pyr PTS, encoded by CAR08890_1 and CAR09035_2 and CAR09036_2 and CAR09046_2.
- ATP [cytosol] + H2O [cytosol] + Sulfate [extracellular space] -> ADP [cytosol] + H+ [cytosol] + Phosphate [cytosol] + Sulfate [cytosol]. Sulfate transport via ABC system (EC 3.6.3.25), encoded by (CAR08899_1 and CAR09040_2 and CAR09041_2 and CAR09042_2) or (CAR09032_2 and CAR09040_2 and CAR09041_2 and CAR09042_2 and CAR10589_1).
- ATP [cytosol] + H2O [cytosol] + Taurine [extracellular space] -> ADP [cytosol] + H+ [cytosol] + Phosphate [cytosol] + Taurine [cytosol]. Taurine transport via ABC system (EC 3.6.3.36), encoded by CAR06602_1 and CAR06603_1 and CAR06604_1.
- ATP [cytosol] + H2O [cytosol] + Thiamin [extracellular space] -> ADP [cytosol] + H+ [cytosol] + Phosphate [cytosol] + Thiamin [cytosol]. Thiamine transport via ABC system, encoded by CAR06290_1 and CAR06291_1 and CAR06292_1.
- H+ [extracellular space] + Thymidine [extracellular space] -> H+ [cytosol] + Thymidine [cytosol]. Thymidine transport in via proton symport, encoded by CAR08793_2 or CAR09016_2 or CAR09025_2 or CAR09436_1.
- H+ [extracellular space] + L-Threonine [extracellular space] <-> H+ [cytosol] + L-Threonine [cytosol]. L threonine reversible transport via proton symport, encoded by CAR09785_1.
- Phosphoenolpyruvate [cytosol] + Trehalose [extracellular space] -> Pyruvate [cytosol] + Alpha,alpha'-Trehalose 6-phosphate [cytosol]. Trehalose transport via PEP:Pyr PTS (EC 2.7.1.69), encoded by CAR08890_1 and CAR09035_2 and CAR09036_2 and CAR11194_2.
- H+ [extracellular space] + L-Tryptophan [extracellular space] <-> H+ [cytosol] + L-Tryptophan [cytosol]. L tryptophan reversible transport via proton symport, encoded by CAR06333_1 or CAR09964_2 or CAR10525_2.
- ATP [cytosol] + H2O [cytosol] + Thiosulfate [extracellular space] -> ADP [cytosol] + H+ [cytosol] + Phosphate [cytosol] + Thiosulfate [cytosol]. Thiosulfate transport via ABC system (EC 3.6.3.25), encoded by (CAR08899_1 and CAR09040_2 and CAR09041_2 and CAR09042_2) or (CAR09040_2 and CAR09041_2 and CAR09042_2 and CAR10589_1).
- H+ [periplasm] + Tetradecanoate (n-C14:0) [periplasm] -> H+ [cytosol] + Tetradecanoate (n-C14:0) [cytosol]. Tetradecanoate transport via proton symport, encoded by CAR08588_2 or CAR08988_2.
- H+ [extracellular space] + L-Tyrosine [extracellular space] <-> H+ [cytosol] + L-Tyrosine [cytosol]. L tyrosine reversible transport via proton symport, encoded by CAR06333_1 or CAR06777_1 or CAR08363_2.
- H+ [extracellular space] + Uracil [extracellular space] -> H+ [cytosol] + Uracil [cytosol]. Uracil transport in via proton symport, encoded by CAR07363_1 or CAR09090_2.
- H+ [extracellular space] + Urate [extracellular space] <-> H+ [cytosol] + Urate [cytosol]. Urate permease, encoded by CAR09504_2.
- ATP [cytosol] + H2O [cytosol] + L-Valine [extracellular space] -> ADP [cytosol] + H+ [cytosol] + Phosphate [cytosol] + L-Valine [cytosol]. L-valine transport via ABC system, encoded by CAR10263_2 and CAR10264_2 and CAR10265_2 and CAR10266_2 and CAR10268_2.
- H+ [extracellular space] + L-Valine [extracellular space] <-> H+ [cytosol] + L-Valine [cytosol]. L valine reversible transport via proton symport, encoded by CAR06634_1.
- H+ [extracellular space] + Xanthine [extracellular space] -> H+ [cytosol] + Xanthine [cytosol]. Xanthine transport in via proton symport, encoded by CAR09504_2 or CAR10465_2.
- ATP [cytosol] + H2O [cytosol] + D-Xylose [extracellular space] -> ADP [cytosol] + H+ [cytosol] + Phosphate [cytosol] + D-Xylose [cytosol]. D-xylose transport via ABC system, encoded by CAR09914_1 and CAR10240_1 and CAR10385_2.
- H+ [extracellular space] + D-Xylose [extracellular space] -> H+ [cytosol] + D-Xylose [cytosol]. D-xylose transport in via proton symport, encoded by CAR06267_1 or CAR06510_1.
- ATP [cytosol] + H2O [cytosol] + Zinc [extracellular space] -> ADP [cytosol] + H+ [cytosol] + Phosphate [cytosol] + Zinc [cytosol]. Zinc transport via ABC system (EC 3.6.3.5), encoded by CAR08425_2.
- Formate [extracellular space] + H+ [extracellular space] -> Formate [cytosol] + H+ [cytosol]. Formate transport in via proton symport, encoded by CAR07133_1.
- Formate [cytosol] -> Formate [extracellular space]. Formate transport via diffusion, encoded by CAR07133_1.
- H+ [extracellular space] + Nitrite [extracellular space] <-> H+ [cytosol] + Nitrite [cytosol]. Nitrite transport in via proton symport, reversible, encoded by CAR07573_1 or CAR10168_2.
- Nitrite [cytosol] + Nitrate [extracellular space] -> Nitrate [cytosol] + Nitrite [extracellular space]. Nitrate transport in via nitrite antiport, encoded by CAR07573_1 or CAR07819_2.
- ATP [cytosol] + H2O [cytosol] + D-Ribose [extracellular space] -> ADP [cytosol] + H+ [cytosol] + Phosphate [cytosol] + D-Ribose [cytosol]. D-ribose transport via ABC system (EC 3.6.3.17), encoded by (CAR09417_2 and CAR09913_1 and CAR09914_1 and CAR10052_2) or (CAR10558_2 and CAR10559_2 and CAR10560_2 and CAR10561_2).
- ATP [cytosol] + H2O [cytosol] + D-Ribose [cytosol] -> ADP [cytosol] + H+ [cytosol] + Phosphate [cytosol] + D-Ribose [extracellular space]. D ribose transport out via ABC system, encoded by CAR09417_2 and CAR09913_1 and CAR09914_1 and CAR10052_2.

Genes: CAR06489_1, CAR06627_1, CAR07506_1, CAR07654_2, CAR07885_2, CAR08418_2, CAR08679_2, CAR08862_2, CAR06866_1, CAR08890_1, CAR09035_2, CAR07445_1, CAR09036_2, CAR08793_2, CAR09016_2, CAR09025_2, CAR09436_1, CAR06777_1, CAR08997_2, CAR10263_2, CAR10264_2, CAR10265_2, CAR10266_2, CAR10268_2, CAR08353_2, CAR08354_2, CAV17779_1, CAR09458_2, CAR10335_1, CAR06849_1, CAR06850_1, CAR06851_1, CAR06852_1, CAR10910_2, CAR08754_2, CAR08755_2, CAR08756_2, CAV17807_1, CAR06579_1, CAR11165_2, CAR08588_2, CAR08988_2, CAR08916_1, CAR10060_1, CAR07541_1, CAR07542_1, CAR07543_1, CAR07538_1, CAR07133_1, CAR09011_2, CAR10330_1, CAR10623_1, CAR10624_1, CAR10625_1, CAR10005_2, CAR08796_2, CAR08798_2, CAR10880_2, CAR10487_2, CAR08627_1, CAR08777_2, CAR08778_2, CAR10366_1, CAR09560_2, CAR11011_1, CAR08212_2, CAR08213_2, CAR08214_2, CAR08990_2, CAR10066_1, CAR10492_1, CAR08014_2, CAR10582_1, CAR06979_1, CAR06980_1, CAR06981_1, CAR08125_2, CAR10463_2, CAR10488_2, CAR10069_2, CAR10070_2, CAR10071_2, CAR10072_2, CAR10113_1, CAR10260_2, CAR10261_2, CAR10262_2, CAR08886_2, CAR08591_2, CAR08838_1, CAR08950_2, CAR08951_2, CAR08952_2, CAV17819_1, CAR06333_1, CAR06634_1, CAR08172_2, CAR06881_1, CAR06882_1, CAR06883_1, CAV17977_1, CAR08196_2, CAR06938_1, CAR10710_1, CAR10711_1, CAR10713_1, CAR10853_2, CAR10856_2, CAR06423_1, CAR06424_1, CAR06425_1, CAR07750_2, CAR08425_2, CAR10269_1, CAV17903_1, CAR06241_1, CAR07573_1, CAR10168_2, CAR07819_2, CAR08986_2, CAR10402_1, CAR10535_2, CAR10536_2, CAR10537_2, CAR10833_2, CAR09298_2, CAR09299_2, CAR09300_2, CAR07467_1, CAR07468_1, CAR07469_1, CAR07470_1, CAR07792_2, CAR07793_2, CAR07794_2, CAR07795_2, CAR09417_2, CAR09913_1, CAR09914_1, CAR10052_2, CAR10558_2, CAR10559_2, CAR10560_2, CAR10561_2, CAR09409_2, CAR09785_1, CAR10207_1, CAR10333_2, CAR06826_1, CAR09046_2, CAR08899_1, CAR09040_2, CAR09041_2, CAR09042_2, CAR09032_2, CAR10589_1, CAR09881_2, CAR06602_1, CAR06603_1, CAR06604_1, CAR06290_1, CAR06291_1, CAR06292_1, CAR11194_2, CAR09964_2, CAR10525_2, CAR08363_2, CAR07363_1, CAR09090_2, CAR09504_2, CAR10465_2, CAR10240_1, CAR10385_2, CAR06267_1, CAR06510_1